AAA028I14Balanced (celawson87/reverseEcology): Succinate dehydrogenase
Organism: an organism or community that the file does not name
4 reactions and 7 genes.

1. cytochrome oxidase bd (menaquinol-8: 2 protons) (rxn10806)
   2 H+ [cytoplasm] + Menaquinol 8 [cytoplasm] + 0.5 O2 [cytoplasm] -> H2O [cytoplasm] + Menaquinone 8 [cytoplasm] + 2 H+ [extracellular]
   Genes: kb|g.236166.CDS.134 or kb|g.236166.CDS.133 or kb|g.236166.CDS.37 or kb|g.236166.CDS.36

2. succinate dehyrdogenase (rxn10126)
   Ubiquinone-8 + FADH2 -> FAD + Ubiquinol-8  (cytoplasm)
   Genes: kb|g.236166.CDS.592 and kb|g.236166.CDS.593

3. cytochrome oxidase bo3 (ubiquinol-8: 2.5 protons) (rxn10113)
   2.5 H+ [cytoplasm] + 0.5 O2 [cytoplasm] + Ubiquinol-8 [cytoplasm] -> H2O [cytoplasm] + 2.5 H+ [extracellular] + Ubiquinone-8 [cytoplasm]
   Genes: unknown genes and kb|g.236166.CDS.36 and kb|g.236166.CDS.37 and unknown gene) or (kb|g.236166.CDS.134 and kb|g.236166.CDS.133) or (unknown gene and kb|g.236166.CDS.132 and unknown genes

4. Succinate:(acceptor) oxidoreductase (rxn00288), EC 1.3.99.1
   Succinate + FAD -> Fumarate + FADH2  (cytoplasm)
   Genes: kb|g.236166.CDS.592 and unknown gene and kb|g.236166.CDS.593

Genes: kb|g.236166.CDS.134, kb|g.236166.CDS.133, kb|g.236166.CDS.37, kb|g.236166.CDS.36, kb|g.236166.CDS.592, kb|g.236166.CDS.593, kb|g.236166.CDS.132